AGORA2 Vibrio parahaemolyticus v110: Benzoate degradation
Organism: Vibrio parahaemolyticus v110
4 reactions and 6 genes.

- Protocatechuate + O2 -> 3-Carboxy-cis,cis-muconate + 2 H+ in the cytosol. protocatechuate 3,4-dioxygenase (EC 1.13.11.3), encoded by I605_RS0119785 or WP_029559762.1.
- CoA + 3-Oxoadipyl-CoA -> Acetyl-CoA + Succinyl-CoA in the cytosol. 3-oxoadipyl-CoA thiolase (EC 2.3.1.174), encoded by WP_005477699.1.
- 2-Carboxy-2,5-dihydro-5-oxofuran-2-acetate + H+ -> 5-Oxo-4,5-dihydrofuran-2-acetate + CO2 in the cytosol. 4-carboxymuconolactone decarboxylase (EC 4.1.1.44), encoded by I605_RS0109560 or WP_023623661.1.
- 5-Oxo-4,5-dihydrofuran-2-acetate + H2O -> 3-Oxoadipate + H+ in the cytosol. 3-oxoadipate enol-lactone hydrolase (EC 3.1.1.24), encoded by I605_RS0124285.